Pathway: Fatty acid metabolism - Rhodoferax aquaticus
KEGG pathway rhg01212
Organism: Rhodoferax aquaticus (Prokaryotes > Bacteria > Betaproteobacteria > Rhodoferax)
Genes are placed on KEGG's reference pathway by orthology. The organism may not use every step.
Class: Pathway map

Fatty acid biosynthesis, elongation (module M00083, complete in this genome)
1. Acetyl-[acyl-carrier protein] + Malonyl-[acyl-carrier protein] => Acetoacetyl-[acp]. Acetyl-[acyl-carrier protein] + Malonyl-[acyl-carrier protein] <=> Acetoacetyl-[acp] + CO2 + Acyl-carrier protein (R04355, EC 2.3.1.179). Catalysed by 3-oxoacyl-[acyl-carrier-protein] synthase II: fabF (EXZ61_15295).
2. Acetoacetyl-[acp] => (3R)-3-Hydroxybutanoyl-[acyl-carrier protein]. (3R)-3-Hydroxybutanoyl-[acyl-carrier protein] + NADP+ <=> Acetoacetyl-[acp] + NADPH + H+ (R04533, EC 1.1.1.100). Catalysed by 3-oxoacyl-[acyl-carrier protein] reductase: EXZ61_11770, fabG (EXZ61_15305), EXZ61_16125.
3. (3R)-3-Hydroxybutanoyl-[acyl-carrier protein] => But-2-enoyl-[acyl-carrier protein]. (3R)-3-Hydroxybutanoyl-[acyl-carrier protein] <=> But-2-enoyl-[acyl-carrier protein] + H2O (R04428, EC 4.2.1.59). Catalysed by 3-hydroxyacyl-[acyl-carrier-protein] dehydratase: fabZ (EXZ61_09135).
4. But-2-enoyl-[acyl-carrier protein] => Butyryl-[acp]. Butyryl-[acp] + NAD+ <=> But-2-enoyl-[acyl-carrier protein] + NADH + H+ (R04429, EC 1.3.1.9). Catalysed by enoyl-[acyl-carrier protein] reductase I: fabI (EXZ61_02810), fabI (EXZ61_09580). Alternatively: Butyryl-[acp] + NADP+ <=> But-2-enoyl-[acyl-carrier protein] + NADPH + H+ (R04430, EC 1.3.1.10). Catalysed by enoyl-[acyl-carrier protein] reductase I: fabI.
5. Butyryl-[acp] + Malonyl-[acyl-carrier protein] => 3-Oxohexanoyl-[acp]. Butyryl-[acp] + Malonyl-[acyl-carrier protein] <=> 3-Oxohexanoyl-[acp] + CO2 + Acyl-carrier protein (R04952, EC 2.3.1.179). Catalysed by 3-oxoacyl-[acyl-carrier-protein] synthase II: fabF.
6. 3-Oxohexanoyl-[acp] => (3R)-3-Hydroxyhexanoyl-[acyl-carrier protein]. (3R)-3-Hydroxyhexanoyl-[acyl-carrier protein] + NADP+ <=> 3-Oxohexanoyl-[acp] + NADPH + H+ (R04953, EC 1.1.1.100). Catalysed by 3-oxoacyl-[acyl-carrier protein] reductase: EXZ61_11770, fabG, EXZ61_16125.
7. (3R)-3-Hydroxyhexanoyl-[acyl-carrier protein] => trans-Hex-2-enoyl-[acp]. (3R)-3-Hydroxyhexanoyl-[acyl-carrier protein] <=> trans-Hex-2-enoyl-[acp] + H2O (R04954, EC 4.2.1.59). Catalysed by 3-hydroxyacyl-[acyl-carrier-protein] dehydratase: fabZ.
8. trans-Hex-2-enoyl-[acp] => Hexanoyl-[acp]. Hexanoyl-[acp] + NAD+ <=> trans-Hex-2-enoyl-[acp] + NADH + H+ (R04955, EC 1.3.1.9). Catalysed by enoyl-[acyl-carrier protein] reductase I: fabI. Alternatively: Hexanoyl-[acp] + NADP+ <=> trans-Hex-2-enoyl-[acp] + NADPH + H+ (R04956, EC 1.3.1.10). Catalysed by enoyl-[acyl-carrier protein] reductase I: fabI.
9. Hexanoyl-[acp] + Malonyl-[acyl-carrier protein] => 3-Oxooctanoyl-[acp]. Hexanoyl-[acp] + Malonyl-[acyl-carrier protein] <=> 3-Oxooctanoyl-[acp] + CO2 + Acyl-carrier protein (R04957, EC 2.3.1.179). Catalysed by 3-oxoacyl-[acyl-carrier-protein] synthase II: fabF.
10. 3-Oxooctanoyl-[acp] => (3R)-3-Hydroxyoctanoyl-[acyl-carrier protein]. (3R)-3-Hydroxyoctanoyl-[acyl-carrier protein] + NADP+ <=> 3-Oxooctanoyl-[acp] + NADPH + H+ (R04536, EC 1.1.1.100). Catalysed by 3-oxoacyl-[acyl-carrier protein] reductase: EXZ61_11770, fabG, EXZ61_16125.
11. (3R)-3-Hydroxyoctanoyl-[acyl-carrier protein] => trans-Oct-2-enoyl-[acp]. (3R)-3-Hydroxyoctanoyl-[acyl-carrier protein] <=> trans-Oct-2-enoyl-[acp] + H2O (R04537, EC 4.2.1.59). Catalysed by 3-hydroxyacyl-[acyl-carrier-protein] dehydratase: fabZ.
12. trans-Oct-2-enoyl-[acp] => Octanoyl-[acp]. Octanoyl-[acp] + NAD+ <=> trans-Oct-2-enoyl-[acp] + NADH + H+ (R04958, EC 1.3.1.9). Catalysed by enoyl-[acyl-carrier protein] reductase I: fabI. Alternatively: Octanoyl-[acp] + NADP+ <=> trans-Oct-2-enoyl-[acp] + NADPH + H+ (R04959, EC 1.3.1.10). Catalysed by enoyl-[acyl-carrier protein] reductase I: fabI.
13. Octanoyl-[acp] + Malonyl-[acyl-carrier protein] => 3-Oxodecanoyl-[acp]. Octanoyl-[acp] + Malonyl-[acyl-carrier protein] <=> 3-Oxodecanoyl-[acp] + CO2 + Acyl-carrier protein (R04960, EC 2.3.1.179). Catalysed by 3-oxoacyl-[acyl-carrier-protein] synthase II: fabF.
14. 3-Oxodecanoyl-[acp] => (3R)-3-Hydroxydecanoyl-[acyl-carrier protein]. (3R)-3-Hydroxydecanoyl-[acyl-carrier protein] + NADP+ <=> 3-Oxodecanoyl-[acp] + NADPH (R04534, EC 1.1.1.100). Catalysed by 3-oxoacyl-[acyl-carrier protein] reductase: EXZ61_11770, fabG, EXZ61_16125.
15. (3R)-3-Hydroxydecanoyl-[acyl-carrier protein] => trans-Dec-2-enoyl-[acp]. (3R)-3-Hydroxydecanoyl-[acyl-carrier protein] <=> trans-Dec-2-enoyl-[acp] + H2O (R04535, EC 4.2.1.59). Catalysed by 3-hydroxyacyl-[acyl-carrier-protein] dehydratase: fabZ.
16. trans-Dec-2-enoyl-[acp] => Decanoyl-[acp]. Decanoyl-[acp] + NAD+ <=> trans-Dec-2-enoyl-[acp] + NADH + H+ (R04961, EC 1.3.1.9). Catalysed by enoyl-[acyl-carrier protein] reductase I: fabI. Alternatively: Decanoyl-[acp] + NADP+ <=> trans-Dec-2-enoyl-[acp] + NADPH + H+ (R04962, EC 1.3.1.10). Catalysed by enoyl-[acyl-carrier protein] reductase I: fabI.
17. Decanoyl-[acp] + Malonyl-[acyl-carrier protein] => 3-Oxododecanoyl-[acp]. Decanoyl-[acp] + Malonyl-[acyl-carrier protein] <=> 3-Oxododecanoyl-[acp] + CO2 + Acyl-carrier protein (R04963, EC 2.3.1.179). Catalysed by 3-oxoacyl-[acyl-carrier-protein] synthase II: fabF.
18. 3-Oxododecanoyl-[acp] => (3R)-3-Hydroxydodecanoyl-[acyl-carrier protein]. (3R)-3-Hydroxydodecanoyl-[acyl-carrier protein] + NADP+ <=> 3-Oxododecanoyl-[acp] + NADPH + H+ (R04964, EC 1.1.1.100). Catalysed by 3-oxoacyl-[acyl-carrier protein] reductase: EXZ61_11770, fabG, EXZ61_16125.
19. (3R)-3-Hydroxydodecanoyl-[acyl-carrier protein] => trans-Dodec-2-enoyl-[acp]. (3R)-3-Hydroxydodecanoyl-[acyl-carrier protein] <=> trans-Dodec-2-enoyl-[acp] + H2O (R04965, EC 4.2.1.59). Catalysed by 3-hydroxyacyl-[acyl-carrier-protein] dehydratase: fabZ.
20. trans-Dodec-2-enoyl-[acp] => Dodecanoyl-[acyl-carrier protein]. Dodecanoyl-[acyl-carrier protein] + NAD+ <=> trans-Dodec-2-enoyl-[acp] + NADH + H+ (R04724, EC 1.3.1.9). Catalysed by enoyl-[acyl-carrier protein] reductase I: fabI. Alternatively: Dodecanoyl-[acyl-carrier protein] + NADP+ <=> trans-Dodec-2-enoyl-[acp] + NADPH + H+ (R04725, EC 1.3.1.10). Catalysed by enoyl-[acyl-carrier protein] reductase I: fabI.
21. Dodecanoyl-[acyl-carrier protein] + Malonyl-[acyl-carrier protein] => 3-Oxotetradecanoyl-[acp]. Dodecanoyl-[acyl-carrier protein] + Malonyl-[acyl-carrier protein] <=> 3-Oxotetradecanoyl-[acp] + CO2 + Acyl-carrier protein (R04726, EC 2.3.1.179). Catalysed by 3-oxoacyl-[acyl-carrier-protein] synthase II: fabF.
22. 3-Oxotetradecanoyl-[acp] => (3R)-3-Hydroxytetradecanoyl-[acyl-carrier protein]. (3R)-3-Hydroxytetradecanoyl-[acyl-carrier protein] + NADP+ <=> 3-Oxotetradecanoyl-[acp] + NADPH + H+ (R04566, EC 1.1.1.100). Catalysed by 3-oxoacyl-[acyl-carrier protein] reductase: EXZ61_11770, fabG, EXZ61_16125.
23. (3R)-3-Hydroxytetradecanoyl-[acyl-carrier protein] => trans-Tetradec-2-enoyl-[acp]. (3R)-3-Hydroxytetradecanoyl-[acyl-carrier protein] <=> trans-Tetradec-2-enoyl-[acp] + H2O (R04568, EC 4.2.1.59). Catalysed by 3-hydroxyacyl-[acyl-carrier-protein] dehydratase: fabZ.
24. trans-Tetradec-2-enoyl-[acp] => Tetradecanoyl-[acp]. Tetradecanoyl-[acp] + NAD+ <=> trans-Tetradec-2-enoyl-[acp] + NADH + H+ (R04966, EC 1.3.1.9). Catalysed by enoyl-[acyl-carrier protein] reductase I: fabI. Alternatively: Tetradecanoyl-[acp] + NADP+ <=> trans-Tetradec-2-enoyl-[acp] + NADPH + H+ (R04967, EC 1.3.1.10). Catalysed by enoyl-[acyl-carrier protein] reductase I: fabI.
25. Tetradecanoyl-[acp] + Malonyl-[acyl-carrier protein] => 3-Oxohexadecanoyl-[acp]. Tetradecanoyl-[acp] + Malonyl-[acyl-carrier protein] <=> 3-Oxohexadecanoyl-[acp] + CO2 + Acyl-carrier protein (R04968, EC 2.3.1.179). Catalysed by 3-oxoacyl-[acyl-carrier-protein] synthase II: fabF.
26. 3-Oxohexadecanoyl-[acp] => (3R)-3-Hydroxypalmitoyl-[acyl-carrier protein]. (3R)-3-Hydroxypalmitoyl-[acyl-carrier protein] + NADP+ <=> 3-Oxohexadecanoyl-[acp] + NADPH + H+ (R04543, EC 1.1.1.100). Catalysed by 3-oxoacyl-[acyl-carrier protein] reductase: EXZ61_11770, fabG, EXZ61_16125.
27. (3R)-3-Hydroxypalmitoyl-[acyl-carrier protein] => trans-Hexadec-2-enoyl-[acp]. (3R)-3-Hydroxypalmitoyl-[acyl-carrier protein] <=> trans-Hexadec-2-enoyl-[acp] + H2O (R04544, EC 4.2.1.59). Catalysed by 3-hydroxyacyl-[acyl-carrier-protein] dehydratase: fabZ.
28. trans-Hexadec-2-enoyl-[acp] => Hexadecanoyl-[acp]. Hexadecanoyl-[acp] + NAD+ <=> trans-Hexadec-2-enoyl-[acp] + NADH + H+ (R04969, EC 1.3.1.9). Catalysed by enoyl-[acyl-carrier protein] reductase I: fabI. Alternatively: Hexadecanoyl-[acp] + NADP+ <=> trans-Hexadec-2-enoyl-[acp] + NADPH + H+ (R04970, EC 1.3.1.10). Catalysed by enoyl-[acyl-carrier protein] reductase I: fabI.

beta-Oxidation (module M00087, complete in this genome)
1. Palmitoyl-CoA => trans-Hexadec-2-enoyl-CoA. Palmitoyl-CoA + FAD <=> trans-Hexadec-2-enoyl-CoA + FADH2 (R01279, EC 1.3.8.7, 1.3.8.8). Catalysed by acyl-CoA dehydrogenase: EXZ61_04190, EXZ61_07570, EXZ61_17470; long-chain-acyl-CoA dehydrogenase: EXZ61_11270.
2. trans-Hexadec-2-enoyl-CoA <=> (S)-3-Hydroxyhexadecanoyl-CoA. (S)-3-Hydroxyhexadecanoyl-CoA <=> trans-Hexadec-2-enoyl-CoA + H2O (R04738, EC 4.2.1.17). Catalysed by enoyl-CoA hydratase: EXZ61_05335; 3-hydroxyacyl-CoA dehydrogenase / enoyl-CoA hydratase / 3-hydroxybutyryl-CoA epimerase: EXZ61_11280.
3. (S)-3-Hydroxyhexadecanoyl-CoA <=> 3-Oxopalmitoyl-CoA. (S)-3-Hydroxyhexadecanoyl-CoA + NAD+ <=> 3-Oxopalmitoyl-CoA + NADH + H+ (R04737, EC 1.1.1.35). Catalysed by 3-hydroxyacyl-CoA dehydrogenase / enoyl-CoA hydratase / 3-hydroxybutyryl-CoA epimerase: EXZ61_11280; 3-hydroxyacyl-CoA dehydrogenase: EXZ61_04120, EXZ61_11060.
4. 3-Oxopalmitoyl-CoA <=> Tetradecanoyl-CoA + Acetyl-CoA. Tetradecanoyl-CoA + Acetyl-CoA <=> CoA + 3-Oxopalmitoyl-CoA (R03991, EC 2.3.1.16). Catalysed by acetyl-CoA acyltransferase: EXZ61_11055, EXZ61_04130.
5. Tetradecanoyl-CoA => trans-Tetradec-2-enoyl-CoA. Tetradecanoyl-CoA + FAD <=> trans-Tetradec-2-enoyl-CoA + FADH2 (R03990, EC 1.3.8.7, 1.3.8.8). Catalysed by acyl-CoA dehydrogenase: EXZ61_04190, EXZ61_07570, EXZ61_17470; long-chain-acyl-CoA dehydrogenase: EXZ61_11270.
6. trans-Tetradec-2-enoyl-CoA <=> (S)-3-Hydroxytetradecanoyl-CoA. (S)-3-Hydroxytetradecanoyl-CoA <=> trans-Tetradec-2-enoyl-CoA + H2O (R04740, EC 4.2.1.17). Catalysed by enoyl-CoA hydratase: EXZ61_05335; 3-hydroxyacyl-CoA dehydrogenase / enoyl-CoA hydratase / 3-hydroxybutyryl-CoA epimerase: EXZ61_11280.
7. (S)-3-Hydroxytetradecanoyl-CoA <=> 3-Oxotetradecanoyl-CoA. (S)-3-Hydroxytetradecanoyl-CoA + NAD+ <=> 3-Oxotetradecanoyl-CoA + NADH (R04739, EC 1.1.1.35). Catalysed by 3-hydroxyacyl-CoA dehydrogenase / enoyl-CoA hydratase / 3-hydroxybutyryl-CoA epimerase: EXZ61_11280; 3-hydroxyacyl-CoA dehydrogenase: EXZ61_04120, EXZ61_11060.
8. 3-Oxotetradecanoyl-CoA <=> Lauroyl-CoA + Acetyl-CoA. Lauroyl-CoA + Acetyl-CoA <=> CoA + 3-Oxotetradecanoyl-CoA (R03858, EC 2.3.1.16). Catalysed by acetyl-CoA acyltransferase: EXZ61_11055, EXZ61_04130.
9. Lauroyl-CoA => 2-trans-Dodecenoyl-CoA. Lauroyl-CoA + FAD <=> 2-trans-Dodecenoyl-CoA + FADH2 (R03857, EC 1.3.8.7, 1.3.8.8). Catalysed by acyl-CoA dehydrogenase: EXZ61_04190, EXZ61_07570, EXZ61_17470; long-chain-acyl-CoA dehydrogenase: EXZ61_11270.
10. 2-trans-Dodecenoyl-CoA <=> (S)-3-Hydroxydodecanoyl-CoA. (S)-3-Hydroxydodecanoyl-CoA <=> 2-trans-Dodecenoyl-CoA + H2O (R04170, EC 4.2.1.17). Catalysed by enoyl-CoA hydratase: EXZ61_05335; 3-hydroxyacyl-CoA dehydrogenase / enoyl-CoA hydratase / 3-hydroxybutyryl-CoA epimerase: EXZ61_11280.
11. (S)-3-Hydroxydodecanoyl-CoA <=> 3-Oxododecanoyl-CoA. (S)-3-Hydroxydodecanoyl-CoA + NAD+ <=> 3-Oxododecanoyl-CoA + NADH + H+ (R04741, EC 1.1.1.35). Catalysed by 3-hydroxyacyl-CoA dehydrogenase / enoyl-CoA hydratase / 3-hydroxybutyryl-CoA epimerase: EXZ61_11280; 3-hydroxyacyl-CoA dehydrogenase: EXZ61_04120, EXZ61_11060.
12. 3-Oxododecanoyl-CoA <=> Decanoyl-CoA + Acetyl-CoA. Decanoyl-CoA + Acetyl-CoA <=> CoA + 3-Oxododecanoyl-CoA (R04742, EC 2.3.1.16). Catalysed by acetyl-CoA acyltransferase: EXZ61_11055, EXZ61_04130.
13. Decanoyl-CoA => trans-Dec-2-enoyl-CoA. Decanoyl-CoA + FAD <=> trans-Dec-2-enoyl-CoA + FADH2 (R04754, EC 1.3.8.7, 1.3.8.8). Catalysed by acyl-CoA dehydrogenase: EXZ61_04190, EXZ61_07570, EXZ61_17470; long-chain-acyl-CoA dehydrogenase: EXZ61_11270.
14. trans-Dec-2-enoyl-CoA <=> (S)-Hydroxydecanoyl-CoA. (S)-Hydroxydecanoyl-CoA <=> trans-Dec-2-enoyl-CoA + H2O (R04744, EC 4.2.1.17). Catalysed by enoyl-CoA hydratase: EXZ61_05335; 3-hydroxyacyl-CoA dehydrogenase / enoyl-CoA hydratase / 3-hydroxybutyryl-CoA epimerase: EXZ61_11280.
15. (S)-Hydroxydecanoyl-CoA <=> 3-Oxodecanoyl-CoA. (S)-Hydroxydecanoyl-CoA + NAD+ <=> 3-Oxodecanoyl-CoA + NADH + H+ (R04743, EC 1.1.1.35). Catalysed by 3-hydroxyacyl-CoA dehydrogenase: EXZ61_04120, EXZ61_11060.
16. 3-Oxodecanoyl-CoA <=> Octanoyl-CoA + Acetyl-CoA. Octanoyl-CoA + Acetyl-CoA <=> CoA + 3-Oxodecanoyl-CoA (R03778, EC 2.3.1.16). Catalysed by acetyl-CoA acyltransferase: EXZ61_11055, EXZ61_04130.
17. Octanoyl-CoA => trans-Oct-2-enoyl-CoA. Octanoyl-CoA + FAD <=> trans-Oct-2-enoyl-CoA + FADH2 (R03777, EC 1.3.8.7, 1.3.8.8). Catalysed by acyl-CoA dehydrogenase: EXZ61_04190, EXZ61_07570, EXZ61_17470; long-chain-acyl-CoA dehydrogenase: EXZ61_11270.
18. trans-Oct-2-enoyl-CoA <=> (S)-3-Hydroxyoctanoyl-CoA. (S)-3-Hydroxyoctanoyl-CoA <=> trans-Oct-2-enoyl-CoA + H2O (R04746, EC 4.2.1.17). Catalysed by enoyl-CoA hydratase: EXZ61_05335; 3-hydroxyacyl-CoA dehydrogenase / enoyl-CoA hydratase / 3-hydroxybutyryl-CoA epimerase: EXZ61_11280.
19. (S)-3-Hydroxyoctanoyl-CoA <=> 3-Oxooctanoyl-CoA. (S)-3-Hydroxyoctanoyl-CoA + NAD+ <=> 3-Oxooctanoyl-CoA + NADH + H+ (R04745, EC 1.1.1.35). Catalysed by 3-hydroxyacyl-CoA dehydrogenase / enoyl-CoA hydratase / 3-hydroxybutyryl-CoA epimerase: EXZ61_11280; 3-hydroxyacyl-CoA dehydrogenase: EXZ61_04120, EXZ61_11060.
20. 3-Oxooctanoyl-CoA <=> Hexanoyl-CoA + Acetyl-CoA. Hexanoyl-CoA + Acetyl-CoA <=> CoA + 3-Oxooctanoyl-CoA (R04747, EC 2.3.1.16). Catalysed by acetyl-CoA acyltransferase: EXZ61_11055, EXZ61_04130.
21. Hexanoyl-CoA => trans-Hex-2-enoyl-CoA. Hexanoyl-CoA + FAD <=> trans-Hex-2-enoyl-CoA + FADH2 (R04751, EC 1.3.8.1, 1.3.8.7, 1.3.8.8). Catalysed by butyryl-CoA dehydrogenase: EXZ61_18605; acyl-CoA dehydrogenase: EXZ61_04190, EXZ61_07570, EXZ61_17470; long-chain-acyl-CoA dehydrogenase: EXZ61_11270.
22. trans-Hex-2-enoyl-CoA <=> (S)-Hydroxyhexanoyl-CoA. (S)-Hydroxyhexanoyl-CoA <=> trans-Hex-2-enoyl-CoA + H2O (R04749, EC 4.2.1.17). Catalysed by enoyl-CoA hydratase: EXZ61_05335; 3-hydroxyacyl-CoA dehydrogenase / enoyl-CoA hydratase / 3-hydroxybutyryl-CoA epimerase: EXZ61_11280.
23. (S)-Hydroxyhexanoyl-CoA <=> 3-Oxohexanoyl-CoA. (S)-Hydroxyhexanoyl-CoA + NAD+ <=> 3-Oxohexanoyl-CoA + NADH + H+ (R04748, EC 1.1.1.35). Catalysed by 3-hydroxyacyl-CoA dehydrogenase / enoyl-CoA hydratase / 3-hydroxybutyryl-CoA epimerase: EXZ61_11280; 3-hydroxyacyl-CoA dehydrogenase: EXZ61_04120, EXZ61_11060.
24. 3-Oxohexanoyl-CoA <=> Butanoyl-CoA + Acetyl-CoA. Acetyl-CoA + Butanoyl-CoA <=> CoA + 3-Oxohexanoyl-CoA (R01177, EC 2.3.1.16, 2.3.1.9). Catalysed by acetyl-CoA C-acetyltransferase: EXZ61_03855, EXZ61_03860, EXZ61_07880, EXZ61_11055, EXZ61_11275, EXZ61_11760, EXZ61_13620, EXZ61_18545, EXZ61_18620; acetyl-CoA acyltransferase: EXZ61_11055, EXZ61_04130.
25. Butanoyl-CoA <=> Crotonoyl-CoA. Butanoyl-CoA + FAD <=> FADH2 + Crotonoyl-CoA (R01175, EC 1.3.8.1, 1.3.8.7). Catalysed by butyryl-CoA dehydrogenase: EXZ61_18605; acyl-CoA dehydrogenase: EXZ61_04190, EXZ61_07570, EXZ61_17470.
26. Crotonoyl-CoA <=> (S)-3-Hydroxybutanoyl-CoA. (S)-3-Hydroxybutanoyl-CoA <=> Crotonoyl-CoA + H2O (R03026, EC 4.2.1.17). Catalysed by enoyl-CoA hydratase: EXZ61_05335; 3-hydroxyacyl-CoA dehydrogenase / enoyl-CoA hydratase / 3-hydroxybutyryl-CoA epimerase: EXZ61_11280.
27. (S)-3-Hydroxybutanoyl-CoA <=> Acetoacetyl-CoA. (S)-3-Hydroxybutanoyl-CoA + NAD+ <=> Acetoacetyl-CoA + NADH + H+ (R01975, EC 1.1.1.35). Catalysed by 3-hydroxyacyl-CoA dehydrogenase / enoyl-CoA hydratase / 3-hydroxybutyryl-CoA epimerase: EXZ61_11280; 3-hydroxyacyl-CoA dehydrogenase: EXZ61_04120, EXZ61_11060.
28. Acetoacetyl-CoA <=> Acetyl-CoA. 2 Acetyl-CoA <=> CoA + Acetoacetyl-CoA (R00238, EC 2.3.1.16, 2.3.1.9). Catalysed by acetyl-CoA C-acetyltransferase: EXZ61_03855, EXZ61_03860, EXZ61_07880, EXZ61_11055, EXZ61_11275, EXZ61_11760, EXZ61_13620, EXZ61_18545, EXZ61_18620; acetyl-CoA acyltransferase: EXZ61_11055, EXZ61_04130.

Fatty acid biosynthesis, initiation (module M00082, complete in this genome)
1. Acetyl-CoA => Malonyl-CoA. ATP + Acetyl-CoA + HCO3- <=> ADP + Orthophosphate + Malonyl-CoA (R00742, EC 6.4.1.2). Catalysed by acetyl-CoA carboxylase, biotin carboxylase subunit: accC (EXZ61_05255); acetyl-CoA carboxylase carboxyl transferase subunit alpha: EXZ61_08770; acetyl-CoA carboxylase carboxyl transferase subunit beta: EXZ61_15175; acetyl-CoA carboxylase biotin carboxyl carrier protein: EXZ61_05250.
2. Malonyl-CoA => Malonyl-[acyl-carrier protein]. Malonyl-CoA + Acyl-carrier protein <=> CoA + Malonyl-[acyl-carrier protein] (R01626, EC 2.3.1.39). Catalysed by [acyl-carrier-protein] S-malonyltransferase: fabD (EXZ61_15310).
3. From the substrate of step 1: Acetyl-CoA => Acetyl-[acyl-carrier protein]. Reaction R01624. No gene is listed for this step.
4. Acetyl-[acyl-carrier protein] + Malonyl-[acyl-carrier protein] => Acetoacetyl-[acp]. Reaction R04355 (fabF), as in step 1 of module M00083.
* Alternative to steps 3-4: Acetyl-CoA + Malonyl-[acyl-carrier protein] => Acetoacetyl-[acp]. Acetyl-CoA + Malonyl-[acyl-carrier protein] <=> Acetoacetyl-[acp] + CoA + CO2 (R10707, EC 2.3.1.180). Catalysed by 3-oxoacyl-[acyl-carrier-protein] synthase III: EXZ61_15315.

Further reactions
* Hexadecanoic acid => Palmitoyl-CoA. ATP + Hexadecanoic acid + CoA <=> AMP + Palmitoyl-CoA + Diphosphate (R01280, EC 6.2.1.3). Catalysed by long-chain-fatty-acid---CoA ligase: EXZ61_02355, EXZ61_04000, EXZ61_04260, EXZ61_16225, EXZ61_16725.
* Hexadecanoyl-[acp] => 3-Oxostearoyl-[acp]. Hexadecanoyl-[acp] + Malonyl-[acyl-carrier protein] <=> 3-Oxostearoyl-[acp] + Acyl-carrier protein + CO2 (R07762, EC 2.3.1.179). Catalysed by 3-oxoacyl-[acyl-carrier-protein] synthase II: fabF.
* 3-Oxostearoyl-[acp] => (3R)-3-Hydroxyoctadecanoyl-[acyl-carrier protein]. 3-Oxostearoyl-[acp] + NADPH + H+ <=> (3R)-3-Hydroxyoctadecanoyl-[acyl-carrier protein] + NADP+ (R07763, EC 1.1.1.100). Catalysed by 3-oxoacyl-[acyl-carrier protein] reductase: EXZ61_11770, fabG, EXZ61_16125.
* (3R)-3-Hydroxyoctadecanoyl-[acyl-carrier protein] => (2E)-Octadecenoyl-[acp]. (3R)-3-Hydroxyoctadecanoyl-[acyl-carrier protein] <=> (2E)-Octadecenoyl-[acp] + H2O (R07764, EC 2.3.1.-, 4.2.1.-). Catalysed by 3-hydroxyacyl-[acyl-carrier-protein] dehydratase: fabZ.
* (2E)-Octadecenoyl-[acp] => Octadecanoyl-[acyl-carrier protein]. (2E)-Octadecenoyl-[acp] + NADH + H+ <=> Octadecanoyl-[acyl-carrier protein] + NAD+ (R07765, EC 1.3.1.9). Catalysed by enoyl-[acyl-carrier protein] reductase I: fabI.
* Links Stearoyl-CoA and Oleoyl-CoA. Stearoyl-CoA + 2 Ferrocytochrome b5 + Oxygen + 2 H+ <=> Oleoyl-CoA + 2 Ferricytochrome b5 + 2 H2O (R02222, EC 1.14.19.1). Catalysed by stearoyl-CoA desaturase (Delta-9 desaturase): EXZ61_15995.
* Links Stearoyl-CoA and Oleoyl-CoA. Stearoyl-CoA + NADPH + H+ + Oxygen <=> Oleoyl-CoA + NADP+ + 2 H2O (R12048, EC 1.14.19.-). Catalysed by NADPH-dependent stearoyl-CoA 9-desaturase: EXZ61_08440; stearoyl-CoA 9-desaturase NADPH oxidoreductase: EXZ61_08445.

Modules complete in this genome
* beta-Oxidation, acyl-CoA synthesis (M00086)
* Fatty acid biosynthesis, initiation (M00082)
* Fatty acid biosynthesis, elongation (M00083)
* beta-Oxidation (M00087)
